888817.3 (emmamglass/ProbioticsAndWomensHealth): Alanine, aspartate and glutamate metabolism
Organism: Streptococcus sanguinis SK405
12 reactions and 18 genes.
The model file names no subsystems; reactions are grouped by the subsystem or pathway that their identifiers have in BiGG, VMH, KEGG or MetaCyc, so a group may be only a fragment of its pathway.
The model names genes by KEGG entries, such as ssa:SSA_1615. These are probably homologs, not this organism's own genes.

1. L-Alanine:NAD+ oxidoreductase (deaminating), EC 1.4.1.1
   H2O + NAD + L-Alanine <=> NADH + NH3 + Pyruvate + H+  (cytosol)
   Genes: ssa:SSA_1615

2. ALT, EC 2.6.1.2
   2-Oxoglutarate + L-Alanine <=> Pyruvate + L-Glutamate  (cytosol)
   Genes: lrn:CMV25_06685 or ssa:SSA_0564

3. GOGAT, EC 1.4.1.13
   NADP + 2 L-Glutamate <=> NADPH + 2-Oxoglutarate + L-Glutamine + H+  (cytosol)
   Genes: str:Sterm_0793

4. Glutamate Dehydrogenase 2, EC 1.4.1.3, 1.4.1.4
   H2O + NADP + L-Glutamate <=> NADPH + NH3 + 2-Oxoglutarate + H+  (cytosol)
   Genes: str:Sterm_0793 or ssa:SSA_0371

5. Glucosamine--Fructose-6-Phosphate Aminotransferase (Isomerizing), EC 2.6.1.16
   L-Glutamine + D-fructose-6-phosphate <=> L-Glutamate + D-Glucosamine phosphate  (cytosol)
   Genes: lfb:C1X05_09295 or ssa:SSA_2107

6. Glutamate-Ammonia Ligase, EC 6.3.1.2
   ATP + NH3 + L-Glutamate => ADP + Phosphate + L-Glutamine + H+  (cytosol)
   Genes: ssa:SSA_0307

7. GLUN, EC 3.5.1.2, 3.5.1.38, 6.3.5.4
   H2O + L-Glutamine => NH3 + L-Glutamate  (cytosol)
   Genes: sdq:SDSE167_0863 or ssa:SSA_1341 or ssa:SSA_1342 or haxi:HAALTHF_04080n

8. L-Asparagine:2-oxo-acid aminotransferase, EC 2.6.1.14
   L-Asparagine + 2-Oxo acid <=> 2-Oxosuccinamate + L-Amino acid  (cytosol)
   Genes: ssa:SSA_1383

9. 2-(Nomega-L-arginino)succinate arginine-lyase (fumarate-forming), EC 4.3.2.1
   L-Argininosuccinate <=> L-Arginine + Fumarate  (cytosol)
   Genes: ssa:SSA_2141 or dav:DESACE_00540

10. ASNN, EC 3.5.1.1, 3.5.1.38
   H2O + L-Asparagine => NH3 + L-Aspartate  (cytosol)
   Genes: lec:LGMK_02530 or ssa:SSA_0551

11. ARGSS, EC 6.3.4.5
   ATP + L-Aspartate + Citrulline => PPi + AMP + 2 H+ + L-Argininosuccinate  (cytosol)
   Genes: ssa:SSA_2142

12. L-Aspartate:ammonia ligase (AMP-forming), EC 6.3.1.1, 6.3.5.4
   ATP + NH3 + L-Aspartate => PPi + AMP + 2 H+ + L-Asparagine  (cytosol)